A KEGG organism pathway
Organism: Halobacterium salinarum R1 (Prokaryotes > Archaea > Methanobacteriota > Halobacterium)
Genes are placed on KEGG's reference pathway by orthology. The organism may not use every step.

Genes
recJ1 (OE_4282F): single-stranded-DNA-specific exonuclease RecJ1 [K07462; EC 3.1.-.-]
rpa2 (OE_1218F): replication protein [K07466]

This pathway is Homologous recombination - Halobacterium salinarum R1.
KEGG pathway hsl03440
Class: Genetic Information Processing > Replication and repair

Homologous recombination (HR) is essential for the accurate repair of DNA double-strand breaks (DSBs), potentially lethal lesions. HR takes place in the late S-G2 phase of the cell cycle and involves the generation of a single-stranded region of DNA, followed by strand invasion, formation of a Holliday junction, DNA synthesis using the intact strand as a template, branch migration and resolution. It is investigated that RecA/Rad51 family proteins play a central role. The breast cancer susceptibility protein Brca2 and the RecQ helicase BLM (Bloom syndrome mutated) are tumor suppressors that maintain genome integrity, at least in part, through HR.
